Pathway: Mismatch repair - Corynebacterium glutamicum MB001
KEGG pathway cgm03430
Organism: Corynebacterium glutamicum MB001 (Prokaryotes > Bacteria > Actinomycetota > Corynebacterium)
Projected from a reference pathway through KEGG orthologs, so not all of it need apply to this organism.
Class: Genetic Information Processing > Replication and repair

Genes:
cgp_0886: putative ATP-dependent DNA helicase, superfamily II [K03657; EC 5.6.2.4]
cgp_0889: putative DNA helicase RecQ [K03657; EC 5.6.2.4]
cgp_0976: putative ATP-dependent DNA helicase [K03657; EC 5.6.2.4]
xseA (cgp_1163): exodeoxyribonuclease VII, large subunit [K03601; EC 3.1.11.6]
xseB (cgp_1162): putative exodeoxyribonuclease [K03602; EC 3.1.11.6]
cgp_2697: single-strand binding protein [K03111]
ssb (cgp_3307): single-strand binding protein [K03111]
dnaE1 (cgp_2338): DNA-directed DNA polymerase, polymerase III, alpha chain [K02337; EC 2.7.7.7]
dnaN (cgp_0004): DNA polymerase III, beta chain [K02338; EC 2.7.7.7]
dnaZX (cgp_0296): DNA polymerase III, gamma and tau subunit [K02343; EC 2.7.7.7]
cgp_2576: DNA-directed DNA polymerase, polymerase III delta subunit [K02340; EC 2.7.7.7]
dnaX (cgp_0376): putative DNA polymerase III, delta' subunit [K02341; EC 2.7.7.7]
cgp_0302: putative DNA polymerase III, epsilon subunit [K02342; EC 2.7.7.7]
cgp_1400: putative DNA polymerase III, Gram-positive-type alpha subunit [K02342; EC 2.7.7.7]
dnaQ2 (cgp_1457): putative DNA polymerase III, epsilon subunit [K02342; EC 2.7.7.7]
cgp_2321: DNA-directed DNA polymerase, DNA polymerase III epsilon subunit [K02342; EC 2.7.7.7]
ligA (cgp_1401): DNA ligase (NAD(+)) [K01972; EC 6.5.1.2]
